Fatty acid biosynthesis in Bifidobacteriaceae bacterium NR016
Subsystem of 2026093.4 (emmamglass/bacterialvaginosis_interactions), a genome-scale metabolic model of Bifidobacteriaceae bacterium NR016. It holds 34 reactions and 8 genes.
The model file names no subsystems; reactions are grouped by the subsystem or pathway that their identifiers have in BiGG, VMH, KEGG or MetaCyc, so a group may be only a fragment of its pathway.
Identifiers like gva:HMPREF0424_1197 are KEGG genes, often of other species, which seem to stand in for this genome's matching genes.

1. 3-Oxo-Dodecanoyl-[Acyl-Carrier Protein] Reductase (rxn38489_c), EC 1.1.1.100, 2.3.1.85, 2.3.1.86
   D-3-Hydroxydodecanoyl-[acp] + NADP <=> 3-oxododecanoyl-acp + NADPH  (cytosol)
   Genes: gva:HMPREF0424_1197

2. 3-oxo-dodecanoyl-[acyl-carrier protein] synthase (rxn38487_c), EC 2.3.1.179, 2.3.1.180, 2.3.1.41
   Decanoyl-ACP + Malonyl-acyl-carrierprotein- <=> CO2 + 3-oxododecanoyl-acp + ACP  (cytosol)
   Genes: gva:HMPREF0424_1197 or cell:CBR65_03450

3. 3-oxoacyl-[acyl-carrier-protein] synthase (rxn31276_c), EC 2.3.1.179, 2.3.1.180, 2.3.1.41
   Myristoyl-ACP + Malonyl-acyl-carrierprotein- <=> 3-oxohexadecanoyl-acp + CO2 + ACP  (cytosol)
   Genes: gva:HMPREF0424_1197 or cell:CBR65_03450

4. (3R)-3-Hydroxypalmitoyl-[acyl-carrier-protein]:NADP+ oxidoreductase (rxn31257_c), EC 1.1.1.100, 2.3.1.85, 2.3.1.86
   R-3-hydroxypalmitoyl-acyl-carrierprotein- + NADP + 2 H+ <=> NADPH + 3-oxohexadecanoyl-acp  (cytosol)
   Genes: gva:HMPREF0424_1197

5. Acetoacetyl-[Acyl-Carrier Protein] Synthase (rxn37965_c), EC 2.3.1.179, 2.3.1.180, 2.3.1.41
   Acetyl-ACP + Malonyl-acyl-carrierprotein- <=> Acetoacetyl-ACP + CO2 + ACP  (cytosol)
   Genes: gva:HMPREF0424_1197 or cell:CBR65_03450

6. (3R)-3-Hydroxybutanoyl-[acyl-carrier protein]:NADP+ oxidoreductase (rxn31254_c), EC 1.1.1.100, 2.3.1.85, 2.3.1.86
   (R)-3-Hydroxybutanoyl-[acyl-carrier protein] + NADP <=> NADPH + Acetoacetyl-ACP  (cytosol)
   Genes: gva:HMPREF0424_1197

7. 3-Oxoacyl-[Acyl-Carrier-Protein] Synthase Homolog (rxn30096_c), EC 2.3.1.-, 2.3.1.179, 2.3.1.41
   hexadecanoyl-acp + H+ + Malonyl-acyl-carrierprotein- <=> 3-Oxostearoyl-[acp] + CO2 + ACP  (cytosol)
   Genes: gva:HMPREF0424_1197 or cell:CBR65_03450

8. Beta-Ketoacyl-Acp Synthetase (rxn38490_c), EC 2.3.1.179, 2.3.1.180, 2.3.1.41
   Dodecanoyl-ACP + Malonyl-acyl-carrierprotein- <=> CO2 + 3-oxotetradecanoyl-acp + ACP  (cytosol)
   Genes: gva:HMPREF0424_1197 or cell:CBR65_03450

9. 3-Oxo-Meristoyl-[Acyl-Carrier Protein] Reductase (rxn38492_c), EC 1.1.1.100, 2.3.1.85, 2.3.1.86
   HMA + NADP <=> 3-oxotetradecanoyl-acp + NADPH  (cytosol)
   Genes: gva:HMPREF0424_1197

10. FabD (rxn30156_c), EC 2.3.1.39, 2.3.1.85, 2.3.1.86
   Malonyl-CoA + H+ + ACP <=> CoA + Malonyl-acyl-carrierprotein-  (cytosol)
   Genes: gva:HMPREF0424_1197 or bka:AH68_05475

11. 3-oxo-decanoyl-[acyl-carrier protein] synthase (rxn38486_c), EC 2.3.1.179, 2.3.1.180, 2.3.1.41
   Octanoyl-ACP + Malonyl-acyl-carrierprotein- <=> 3-oxodecanoyl-acp + CO2 + ACP  (cytosol)
   Genes: gva:HMPREF0424_1197 or cell:CBR65_03450

12. (3R)-3-Hydroxydecanoyl-[acyl-carrier-protein]:NADP+ oxidoreductase (rxn31255_c), EC 1.1.1.100, 2.3.1.85, 2.3.1.86
   (R)-3-Hydroxydecanoyl-[acyl-carrier protein] + NADP <=> NADPH + H+ + 3-oxodecanoyl-acp  (cytosol)
   Genes: gva:HMPREF0424_1197

13. 3-oxoacyl-[acyl-carrier-protein] synthase III, beta-ketoacyl-ACP synthase III / 3-ketoacyl-acyl carrier protein synthase III (KAS III) (rxn31225_c), EC 2.3.1.179, 2.3.1.180, 2.3.1.38
   Acetyl-CoA + ACP <=> CoA + Acetyl-ACP  (cytosol)
   Genes: gva:HMPREF0424_1197

14. 3-oxo-hexanoyl-[acyl-carrier protein] synthase (rxn38482_c), EC 2.3.1.179, 2.3.1.180, 2.3.1.41
   Butyryl-ACP + Malonyl-acyl-carrierprotein- <=> 3-Oxohexanoyl-[acp] + CO2 + ACP  (cytosol)
   Genes: gva:HMPREF0424_1197 or cell:CBR65_03450

15. 3-Hydroxyhexanoyl-[Acyl-Carrier Protein] Reductase (rxn38484_c), EC 1.1.1.100, 2.3.1.85, 2.3.1.86
   NADP + D-3-Hydroxyhexanoyl-[acp] <=> NADPH + 3-Oxohexanoyl-[acp]  (cytosol)
   Genes: gva:HMPREF0424_1197

16. 3-oxo-octanoyl-[acyl-carrier protein] synthase (rxn38485_c), EC 2.3.1.179, 2.3.1.180, 2.3.1.41
   H+ + Hexanoyl-ACP + Malonyl-acyl-carrierprotein- <=> CO2 + 3-oxooctanoyl-acp + ACP  (cytosol)
   Genes: gva:HMPREF0424_1197 or cell:CBR65_03450

17. (3R)-3-Hydroxyoctanoyl-[acyl-carrier-protein]:NADP+ oxidoreductase (rxn31256_c), EC 1.1.1.100, 2.3.1.85, 2.3.1.86
   (R)-3-Hydroxyoctanoyl-[acyl-carrier protein] + NADP <=> 3-oxooctanoyl-acp + NADPH + H+  (cytosol)
   Genes: gva:HMPREF0424_1197

18. [Acyl-Carrier-Protein] Acetyltransferase (rxn05458_c)
   CoA + H+ + hexadecanoyl-acp <=> Palmitoyl-CoA + ACP  (cytosol)

19. Trans Dodec-2-Enoyl-[Acp] Reductase (rxn25749_c), EC 1.3.1.9, 2.3.1.86
   Dodecanoyl-ACP + NAD <=> (2E)-Dodecenoyl-[acp] + NADH + 2 H+  (cytosol)
   Genes: gva:HMPREF0424_1197 or sgy:Sgly_3035

20. Fatty-Acid Synthase (rxn31325_c), EC 2.3.1.85, 2.3.1.86, 4.2.1.58
   D-3-Hydroxydodecanoyl-[acp] <=> H2O + (2E)-Dodecenoyl-[acp]  (cytosol)
   Genes: gva:HMPREF0424_1197

21. 2enoyl-acp reductase (c10:0) (rxn31272_c), EC 1.3.1.9, 2.3.1.86
   Decanoyl-ACP + NAD <=> (2E)-Decenoyl-[acp] + NADH + 2 H+  (cytosol)
   Genes: gva:HMPREF0424_1197 or sgy:Sgly_3035

22. Fatty-Acid Synthase (rxn31324_c), EC 2.3.1.85, 2.3.1.86, 4.2.1.58
   (R)-3-Hydroxydecanoyl-[acyl-carrier protein] <=> H2O + H+ + (2E)-Decenoyl-[acp]  (cytosol)
   Genes: gva:HMPREF0424_1197

23. Fatty-Acid Synthase (rxn31323_c), EC 2.3.1.85, 2.3.1.86, 4.2.1.58
   (R)-3-Hydroxyoctanoyl-[acyl-carrier protein] <=> (2E)-Octenoyl-[acp] + H2O  (cytosol)
   Genes: gva:HMPREF0424_1197

24. Trans Oct-2-Enoyl-[Acp] Reductase (rxn25746_c), EC 1.3.1.9, 2.3.1.86
   Octanoyl-ACP + NAD <=> NADH + H+ + (2E)-Octenoyl-[acp]  (cytosol)
   Genes: gva:HMPREF0424_1197 or sgy:Sgly_3035

25. Fatty-Acid Synthase (rxn31326_c), EC 2.3.1.85, 2.3.1.86, 4.2.1.59
   HMA <=> (2E)-Tetradecenoyl-[acp] + H2O  (cytosol)
   Genes: gva:HMPREF0424_1197

26. C-acyltransferase(decarboxylating, oxoacyl- and enoyl-reducing) (rxn31275_c), EC 1.3.1.9, 2.3.1.86
   NAD + Myristoyl-ACP <=> NADH + 2 H+ + (2E)-Tetradecenoyl-[acp]  (cytosol)
   Genes: gva:HMPREF0424_1197 or sgy:Sgly_3035

27. 2enoyl-acp reductase (c16:0) (rxn31277_c), EC 1.3.1.9, 2.3.1.86
   NAD + hexadecanoyl-acp <=> (2E)-Hexadecenoyl-[acp] + NADH + H+  (cytosol)
   Genes: gva:HMPREF0424_1197 or sgy:Sgly_3035

28. Fatty-Acid Synthase (rxn31327_c), EC 2.3.1.85, 2.3.1.86, 4.2.1.61
   2 H+ + R-3-hydroxypalmitoyl-acyl-carrierprotein- <=> H2O + (2E)-Hexadecenoyl-[acp]  (cytosol)
   Genes: gva:HMPREF0424_1197

29. Trans Hex-2-Enoyl-[Acp]-Reductase (rxn25745_c), EC 1.3.1.9, 2.3.1.86
   Hexanoyl-ACP + NAD <=> (2E)-Hexenoyl-[acp] + NADH + H+  (cytosol)
   Genes: gva:HMPREF0424_1197 or sgy:Sgly_3035

30. Fatty-Acid Synthase (rxn31322_c), EC 2.3.1.85, 2.3.1.86, 4.2.1.58
   D-3-Hydroxyhexanoyl-[acp] <=> H2O + (2E)-Hexenoyl-[acp]  (cytosol)
   Genes: gva:HMPREF0424_1197

31. 2enoyl-acp reductase (c4:0) (rxn31253_c), EC 1.3.1.9, 2.3.1.86
   Butyryl-ACP + NAD <=> But-2-enoyl-[acyl-carrier protein] + NADH + 2 H+  (cytosol)
   Genes: gva:HMPREF0424_1197 or sgy:Sgly_3035

32. Crotonoyl-[Acyl-Carrier-Protein] Hydratase (rxn31321_c), EC 4.2.1.58
   (R)-3-Hydroxybutanoyl-[acyl-carrier protein] <=> H2O + But-2-enoyl-[acyl-carrier protein]  (cytosol)
   Genes: gva:HMPREF0424_1197

33. Acyl-Coenzyme A Ligase (rxn37337_c), EC 6.2.1.3
   Palmitate + ATP + CoA => Palmitoyl-CoA + PPi + AMP + H+  (cytosol)
   Genes: gva:HMPREF0424_0860 or gva:HMPREF0424_0949 or gva:HMPREF0424_0812

34. ACCOACr (rxn38011_c), EC 6.4.1.2
   ATP + Acetyl-CoA + H2CO3 => ADP + Phosphate + H+ + Malonyl-CoA  (cytosol)
   Genes: gva:HMPREF0424_1199

Genes: gva:HMPREF0424_1197, cell:CBR65_03450, sgy:Sgly_3035, bka:AH68_05475, gva:HMPREF0424_0860, gva:HMPREF0424_0949, gva:HMPREF0424_0812, gva:HMPREF0424_1199